One subsystem of SRR9275304.asm1 (Gibbons-Lab/2021_microbiome_course_data), a genome-scale metabolic model of an organism or community that the file does not name: 4 reactions and 1 gene.
The model file names no subsystems; reactions are grouped by the subsystem or pathway that their identifiers have in BiGG, VMH, KEGG or MetaCyc, so a group may be only a fragment of its pathway.

reaction | equation | compartment | EC | gene rule | PMID
Fatty acid biosynthesis (n-C14:1) | Dodecanoyl-ACP (n-C12:0ACP) + 2 H+ + Malonyl-[acyl-carrier protein] + NADPH -> Acyl carrier protein + CO2 + H2O + NADP+ + Cis-tetradec-7-enoyl-[acyl-carrier protein] (n-C14:1) | cytosol | - | - | -
B-ketoacyl synthetase (octadecanoate) | Acetyl-CoA + 23 H+ + 8 Malonyl CoA + 16 NADPH -> 8 CO2 + 9 CoA + 7 H2O + 16 NADP+ + Octadecanoate (n-C18:0) | cytosol | 2.3.1.41 | k141_45_41 | -
B-ketoacyl synthetase (n-C18:1) | Acetyl-CoA + 22 H+ + 8 Malonyl CoA + 15 NADPH -> 8 CO2 + 9 CoA + 7 H2O + 15 NADP+ + Octadecenoate (n-C18:1) | cytosol | - | k141_45_41 | -
B-ketoacyl synthetase (n-C16:1) | Acetyl-CoA + 19 H+ + 7 Malonyl CoA + 13 NADPH -> 7 CO2 + 8 CoA + 6 H2O + Hexadecenoate (n-C16:1) + 13 NADP+ | cytosol | - | k141_45_41 | -

Subsystem: Fatty acid synthesis